Lysine degradation in Escherichia coli IHE3034
Subsystem of Escherichia_47 (cgj-tang/MAMBO_MCMC_run), a genome-scale metabolic model of Escherichia coli IHE3034. It holds 11 reactions and 11 genes.
The model file names no subsystems; reactions are grouped by the subsystem or pathway that their identifiers have in BiGG, VMH, KEGG or MetaCyc, so a group may be only a fragment of its pathway.

reaction | equation | compartment | EC | gene rule | PMID
rxn02170_c0: L-3-Aminobutyryl-CoA ammonia-lyase | L-3-Aminobutyryl-CoA <-> NH3 + H+ + Crotonyl-CoA | cytosol_0 | 4.3.1.14 | fig|714962.3.peg.2732 | -
rxn00868_c0: Butanoyl-CoA:(acceptor) 2,3-oxidoreductase | NADH + H+ + Crotonyl-CoA -> NAD + Butyryl-CoA | cytosol_0 | 1.3.1.44, 1.3.8.1 | fig|714962.3.peg.247 | -
rxn02916_c0: 6-Amino-2-oxohexanoate cyclation | 2-Oxo-6-aminocaproate -> H2O + H+ + delta1-Piperideine-2-carboxylate | cytosol_0 | - | unknown gene | -
rxn06515_c0: rxn06515 | S-Adenosyl-L-methionine + Protein lysine <-> S-Adenosyl-homocysteine + H+ + Protein N6-methyl-L-lysine | cytosol_0 | 2.1.1.43, 2.1.1.59, 2.1.1.60 | fig|714962.3.peg.2513 | -
rxn06805_c0: S-Adenosyl-L-methionine:cytochrome-c-L-lysine N6-methyltransferase | S-Adenosyl-L-methionine + Protein N6,N6-dimethyl-L-lysine <-> S-Adenosyl-homocysteine + Protein N6,N6,N6-trimethyl-L-lysine | cytosol_0 | 2.1.1.43, 2.1.1.59, 2.1.1.60 | fig|714962.3.peg.2513 | -
rxn06804_c0: S-Adenosyl-L-methionine:cytochrome-c-L-lysine N6-methyltransferase | S-Adenosyl-L-methionine + Protein N6-methyl-L-lysine <-> S-Adenosyl-homocysteine + H+ + Protein N6,N6-dimethyl-L-lysine | cytosol_0 | 2.1.1.43, 2.1.1.59, 2.1.1.60 | fig|714962.3.peg.2513 | -
rxn00314_c0: N2 D 1 carboxylethyl L lysine NADP oxidoreductase L lysine forming | H2O + NADP + Lysopine <-> NADPH + Pyruvate + L-Lysine + H+ | cytosol_0 | 1.5.1.16 | fig|714962.3.peg.373 | -
rxn00322_c0: L lysine carboxy lyase cadaverine forming | L-Lysine + H+ -> CO2 + Cadaverine | cytosol_0 | 4.1.1.18 | (fig|714962.3.peg.4674) or ((fig|714962.3.peg.196) or (fig|714962.3.peg.195)) | -
rxn00321_c0: L-Lysine 2,3-aminomutase | L-Lysine <-> L-beta-Lysine | cytosol_0 | 5.4.3.2 | fig|714962.3.peg.4688 | -
rxn00320_c0: lysine racemase | L-Lysine <-> D-Lysine | cytosol_0 | 5.1.1.5, 5.1.1.9 | (fig|714962.3.peg.2673) or (fig|714962.3.peg.4350) | -
rxn02045_c0: D-2,6-Diaminohexanoic acid 5,6-aminomutase | D-Lysine <-> 2,5-Diaminohexanoate | cytosol_0 | 5.4.3.4 | fig|714962.3.peg.164 | -

Genes: fig|714962.3.peg.4674, fig|714962.3.peg.196, fig|714962.3.peg.195, fig|714962.3.peg.2732, fig|714962.3.peg.4688, fig|714962.3.peg.247, fig|714962.3.peg.2513, fig|714962.3.peg.164, fig|714962.3.peg.2673, fig|714962.3.peg.4350, fig|714962.3.peg.373